Cardiolipin Biosynthesis CL(i-15:0/16:0/a-17:0/18:0) (SMP0236018)

Organism: Homo sapiens
Category: Metabolite Pathway / Metabolic

Reactions among these elements
1. Dihydroxyacetone phosphate + NADH => Glycerol 3-phosphate + NAD; enzyme: Glycerol-3-phosphate dehydrogenase [NAD(+)], cytoplasmic (GPD1)
2. Isopentadecanoyl-CoA + Glycerol 3-phosphate => Coenzyme A + LysoPA(i-15:0/0:0); enzyme: Glycerol-3-phosphate acyltransferase

Proteins
Glycerol-3-phosphate dehydrogenase [NAD(+)], cytoplasmic (GPD1, P21695); 1-Acyl-sn-glycerol-3-phosphate acyltransferase epsilon (AGPAT5, Q9NUQ2); Phosphatidate cytidylyltransferase 2 (CDS2, O95674); CDP-diacylglycerol--glycerol-3-phosphate 3-phosphatidyltransferase, mitochondrial (PGS1, Q32NB8); Phosphatidylglycerophosphatase and protein-tyrosine phosphatase 1 (PTPMT1, Q8WUK0); Cardiolipin synthase (CRLS1, Q9UJA2); Glycerol-3-phosphate acyltransferase

Genes in the diagram
GPAM

Metabolites
Coenzyme A; Cytidine monophosphate; Cytidine triphosphate; Dihydroxyacetone phosphate; Glycerol 3-phosphate; Hydrogen Ion; Isopentadecanoyl-CoA; LysoPA(i-15:0/0:0); NAD; NADH; PA(i-15:0/16:0); PG(16:0/16:0); Phosphate; Pyrophosphate; Water

Description
Cardiolipin (CL) is an important component of the inner mitochondrial membrane where it constitutes about 20% of the total lipid composition. It is essential for the optimal function of numerous enzymes that are involved in mitochondrial energy metabolism (Wikipedia). Cardiolipin biosynthesis occurs mainly in the mitochondria, but there also exists an alternative synthesis route for CDP-diacylglycerol that takes place in the endoplasmic reticulum. This second route may supplement this pathway. All membrane-localized enzymes are coloured dark green in the image. First, dihydroxyacetone phosphate (or glycerone phosphate) from glycolysis is used by the cytosolic enzyme glycerol-3-phosphate dehydrogenase [NAD(+)] to synthesize sn-glycerol 3-phosphate. Second, the mitochondrial outer membrane enzyme glycerol-3-phosphate acyltransferase esterifies an acyl-group to the sn-1 position of sn-glycerol 3-phosphate to form 1-acyl-sn-glycerol 3-phosphate (lysophosphatidic acid or LPA). Third, the enzyme 1-acyl-sn-glycerol-3-phosphate acyltransferase converts LPA into phosphatidic acid (PA or 1,2-diacyl-sn-glycerol 3-phosphate) by esterifying an acyl-group to the sn-2 position of the glycerol backbone. PA is then transferred to the inner mitochondrial membrane to continue cardiolipin synthesis. Fourth, magnesium-dependent phosphatidate cytidylyltransferase catalyzes the conversion of PA into CDP-diacylglycerol. Fifth, CDP-diacylglycerol--glycerol-3-phosphate 3-phosphatidyltransferase synthesizes phosphatidylglycerophosphate (PGP). Sixth, phosphatidylglycerophosphatase and protein-tyrosine phosphatase dephosphorylates PGP to form phosphatidylglycerol (PG). Last, cardiolipin synthase catalyzes the synthesis of cardiolipin by transferring a phosphatidyl group from a second CDP-diacylglycerol to PG. It requires a divalent metal cation cofactor.

References
PMID 16678169, PMID 21173190, PMID 22409430, PMID 16460752, PMID 24549054, PMID 7772607, PMID 14702039, PMID 17974005